Organism: Bos taurus
Category: Metabolite Pathway / Metabolic
Propagated by homology from SMP0021095

## Description
A triglyceride (TG, triacylglycerol, TAG, or triacylglyceride) is an ester derived from glycerol and three fatty acids. Triglycerides are the main constituents of body fat in humans and other animals, as well as vegetable fat. They are also present in the blood to enable the bidirectional transference of adipose fat and blood glucose from the liver, and are a major component of human skin oils (Wikipedia). De novo biosynthesis of triglycerides is also known as the phosphatidic acid pathway, and it is mainly associated with the liver and adipose tissue. All membrane-localized enzymes are coloured dark green in the image. First, dihydroxyacetone phosphate (or glycerone phosphate) from glycolysis is used by the cytosolic enzyme glycerol-3-phosphate dehydrogenase [NAD(+)] to synthesize sn-glycerol 3-phosphate. Second, the mitochondrial outer membrane enzyme glycerol-3-phosphate acyltransferase esterifies an acyl-group to the sn-1 position of sn-glycerol 3-phosphate to form 1-acyl-sn-glycerol 3-phosphate (lysophosphatidic acid or LPA). The next three steps are localized to the endoplasmic reticulum membrane. The enzyme 1-acyl-sn-glycerol-3-phosphate acyltransferase converts LPA into phosphatidic acid (1,2-diacyl-sn-glycerol 3-phosphate) by esterifying an acyl-group to the sn-2 position of the glycerol backbone. Next, magnesium-dependent phosphatidate phosphatase catalyzes the conversion of phosphatidic acid into diacylglycerol. Last, the enzyme diacylglycerol O-acyltransferase synthesizes triacylglycerol from diacylglycerol and a fatty acyl-CoA.

## Steps
1. NADH + Dihydroxyacetone phosphate + Hydrogen Ion => NAD + Glycerol 3-phosphate; catalyst: Glycerol-3-phosphate dehydrogenase [NAD(+)], cytoplasmic (GPD1)
2. Myristoleoyl-CoA + Glycerol 3-phosphate => Coenzyme A + LPA(14:1(9Z)/0:0); catalyst: Dihydroxyacetone phosphate acyltransferase (GNPAT)
3. Transport: LPA(14:1(9Z)/0:0) [Mitochondrial Outer Membrane] => LPA(14:1(9Z)/0:0) [Endoplasmic Reticulum Membrane]
4. LPA(14:1(9Z)/0:0) + Stearidonoyl-CoA => Coenzyme A + PA(14:1(9Z)/18:4(6Z,9Z,12Z,15Z)); catalyst: 1-acyl-sn-glycerol-3-phosphate acyltransferase alpha (AGPAT1)
5. Water + PA(14:1(9Z)/18:4(6Z,9Z,12Z,15Z)) => DG(14:1(9Z)/18:4(6Z,9Z,12Z,15Z)/0:0) + Phosphate; catalyst: Lipin 1 (LPIN1)
6. DG(14:1(9Z)/18:4(6Z,9Z,12Z,15Z)/0:0) + Stearidonoyl-CoA => Coenzyme A + TG(14:1(9Z)/18:4(6Z,9Z,12Z,15Z)/18:4(6Z,9Z,12Z,15Z)); catalyst: Diacylglycerol O-acyltransferase 1 (DGAT1)

## Linked pathways
Glycolysis via Dihydroxyacetone phosphate

## Proteins
Glycerol-3-phosphate dehydrogenase [NAD(+)], cytoplasmic (GPD1, Q5EA88); Dihydroxyacetone phosphate acyltransferase (GNPAT, A4IF87); Lipin 1 (LPIN1, E1BPE8); Diacylglycerol O-acyltransferase 1 (DGAT1, Q8MK44); 1-acyl-sn-glycerol-3-phosphate acyltransferase alpha (AGPAT1, Q95JH2)

## Metabolites
Coenzyme A; DG(14:1(9Z)/18:4(6Z,9Z,12Z,15Z)/0:0); Dihydroxyacetone phosphate; Glycerol 3-phosphate; Hydrogen Ion; LPA(14:1(9Z)/0:0); Myristoleoyl-CoA; NAD; NADH; PA(14:1(9Z)/18:4(6Z,9Z,12Z,15Z)); Phosphate; Stearidonoyl-CoA; TG(14:1(9Z)/18:4(6Z,9Z,12Z,15Z)/18:4(6Z,9Z,12Z,15Z)); Water

## References
PMID 8944226, PMID 16305752, PMID 11860120, PMID 19393038, PMID 11827942, PMID 12077321

Pathway: De Novo Triacylglycerol Biosynthesis TG(14:1(9Z)/18:4(6Z,9Z,12Z,15Z)/18:4(6Z,9Z,12Z,15Z)) (SMP0073322, PW074338)